Oxidoreduction of electron transfer metabolites in an organism or community that the file does not name
Subsystem of SRR9221909.asm1 (Gibbons-Lab/2021_microbiome_course_data), a genome-scale metabolic model of an organism or community that the file does not name. It holds 4 reactions and 6 genes.
The model file names no subsystems; reactions are grouped by the subsystem or pathway that their identifiers have in BiGG, VMH, KEGG or MetaCyc, so a group may be only a fragment of its pathway.

reaction | equation | compartment | EC | gene rule | PMID
CO2FO | Carbon monoxide + Oxidized ferredoxin + H2O → CO2 + Reduced ferredoxin + 2 H+ | cytosol | - | k79_45_24 | -
FNRR3 | Oxidized ferredoxin + Hydrogen → Reduced ferredoxin + 2 H+ | cytosol | - | k79_106_16 or k79_84_22 | -
NADH dehydrogenase (ubiquinone-8 & 3.5 protons) | 4.5 H+ [cytosol] + NADH [cytosol] + Ubiquinone-8 [cytosol] → 3.5 H+ [extracellular space] + NAD+ [cytosol] + Ubiquinol-8 [cytosol] | several | 1.6.5.3 | k79_84_13 and k79_84_21 and k79_84_22 | -
Succinyl-coA reductase (NADPH) | H+ + NADPH + Succinyl-CoA ⇌ CoA + NADP+ + Succinic semialdehyde | cytosol | 1.2.1.76 | k79_84_92 | -

Genes: k79_45_24, k79_106_16, k79_84_22, k79_84_13, k79_84_21, k79_84_92